Biosynthesis of nucleotide sugars - Leptotrichia wadei
KEGG pathway lwd01250
Organism: Leptotrichia wadei (Prokaryotes > Bacteria > Fusobacteriota > Leptotrichia)
Genes are placed on KEGG's reference pathway by orthology. The organism may not use every step.
Only part of this genome's gene assignments is listed here.
Class: Pathway map

[UDP-MurNAc biosynthesis, Fru-6P => UDP-MurNAc (module M00995, complete in this genome)]
1. D-Fructose 6-phosphate => D-Glucosamine 6-phosphate. L-Glutamine + D-Fructose 6-phosphate <=> L-Glutamate + D-Glucosamine 6-phosphate (R00768, EC 2.6.1.16). Catalysed by glutamine---fructose-6-phosphate transaminase (isomerizing): glmS (JCM16777_1977).
2. D-Glucosamine 6-phosphate => alpha-D-Glucosamine 1-phosphate. alpha-D-Glucosamine 1-phosphate <=> D-Glucosamine 6-phosphate (R02060, EC 5.4.2.10). Catalysed by phosphoglucosamine mutase: JCM16777_0635.
3. alpha-D-Glucosamine 1-phosphate => N-Acetyl-alpha-D-glucosamine 1-phosphate. Acetyl-CoA + alpha-D-Glucosamine 1-phosphate <=> CoA + N-Acetyl-alpha-D-glucosamine 1-phosphate (R05332, EC 2.3.1.157). Catalysed by bifunctional UDP-N-acetylglucosamine pyrophosphorylase / glucosamine-1-phosphate N-acetyltransferase: JCM16777_0356.
4. N-Acetyl-alpha-D-glucosamine 1-phosphate => UDP-N-acetyl-alpha-D-glucosamine. UTP + N-Acetyl-alpha-D-glucosamine 1-phosphate <=> Diphosphate + UDP-N-acetyl-alpha-D-glucosamine (R00416, EC 2.7.7.23). Catalysed by bifunctional UDP-N-acetylglucosamine pyrophosphorylase / glucosamine-1-phosphate N-acetyltransferase: JCM16777_0356.
5. UDP-N-acetyl-alpha-D-glucosamine => UDP-N-acetyl-3-(1-carboxyvinyl)-D-glucosamine. Phosphoenolpyruvate + UDP-N-acetyl-alpha-D-glucosamine <=> UDP-N-acetyl-3-(1-carboxyvinyl)-D-glucosamine + Orthophosphate (R00660, EC 2.5.1.7). Catalysed by UDP-N-acetylglucosamine 1-carboxyvinyltransferase: JCM16777_0541.
6. UDP-N-acetyl-3-(1-carboxyvinyl)-D-glucosamine => UDP-N-acetylmuramate. UDP-N-acetylmuramate + NAD+ <=> UDP-N-acetyl-3-(1-carboxyvinyl)-D-glucosamine + NADH + H+ (R03191, EC 1.3.1.98). Catalysed by UDP-N-acetylmuramate dehydrogenase: JCM16777_2103. Alternatively: UDP-N-acetylmuramate + NADP+ <=> UDP-N-acetyl-3-(1-carboxyvinyl)-D-glucosamine + NADPH + H+ (R03192, EC 1.3.1.98). Catalysed by UDP-N-acetylmuramate dehydrogenase: JCM16777_2103.

[CMP-KDO biosynthesis, ribulose-5P => CMP-KDO (module M00063, complete in this genome)]
1. D-Ribulose 5-phosphate => D-Arabinose 5-phosphate. D-Arabinose 5-phosphate <=> D-Ribulose 5-phosphate (R01530, EC 5.3.1.13). Catalysed by arabinose-5-phosphate isomerase: JCM16777_1793.
2. D-Arabinose 5-phosphate => 3-Deoxy-D-manno-octulosonate 8-phosphate. 3-Deoxy-D-manno-octulosonate 8-phosphate + Orthophosphate <=> Phosphoenolpyruvate + D-Arabinose 5-phosphate + H2O (R03254, EC 2.5.1.55). Catalysed by 2-dehydro-3-deoxyphosphooctonate aldolase (KDO 8-P synthase): JCM16777_1796.
3. 3-Deoxy-D-manno-octulosonate 8-phosphate => 3-Deoxy-D-manno-octulosonate. 3-Deoxy-D-manno-octulosonate 8-phosphate + H2O <=> 3-Deoxy-D-manno-octulosonate + Orthophosphate (R03350, EC 3.1.3.45). Catalysed by 3-deoxy-D-manno-octulosonate 8-phosphate phosphatase (KDO 8-P phosphatase): JCM16777_0145.
4. 3-Deoxy-D-manno-octulosonate => CMP-3-deoxy-D-manno-octulosonate. CTP + 3-Deoxy-D-manno-octulosonate <=> Diphosphate + CMP-3-deoxy-D-manno-octulosonate (R03351, EC 2.7.7.38). Catalysed by 3-deoxy-manno-octulosonate cytidylyltransferase (CMP-KDO synthetase): kdsB (JCM16777_1554).

[dTDP-L-Rha biosynthesis, Glc-1P => dTDP-L-Rha (module M00793, complete in this genome)]
1. D-Glucose 1-phosphate => dTDP-glucose. dTTP + D-Glucose 1-phosphate <=> Diphosphate + dTDP-glucose (R02328, EC 2.7.7.24). Catalysed by glucose-1-phosphate thymidylyltransferase: rmlA1 (JCM16777_0125).
2. dTDP-glucose => dTDP-4-oxo-6-deoxy-D-glucose. dTDP-glucose <=> dTDP-4-oxo-6-deoxy-D-glucose + H2O (R06513, EC 4.2.1.46). Catalysed by dTDP-glucose 4,6-dehydratase: JCM16777_2059.
3. dTDP-4-oxo-6-deoxy-D-glucose <=> dTDP-4-dehydro-beta-L-rhamnose (R06514, EC 5.1.3.13). Catalysed by dTDP-4-dehydrorhamnose 3,5-epimerase: rfbC (JCM16777_2060).
4. dTDP-4-dehydro-beta-L-rhamnose => dTDP-L-rhamnose. dTDP-L-rhamnose + NADP+ <=> dTDP-4-dehydro-beta-L-rhamnose + NADPH + H+ (R02777, EC 1.1.1.133). Catalysed by dTDP-4-dehydrorhamnose reductase: JCM16777_0142.

[UDP-Glc biosynthesis, Glc => UDP-Glc (module M00549, complete in this genome)]
1. alpha-D-Glucose => alpha-D-Glucose 6-phosphate. ATP + alpha-D-Glucose <=> ADP + alpha-D-Glucose 6-phosphate (R01786, EC 2.7.1.2). Catalysed by glucokinase: glcK (JCM16777_1226).
2. alpha-D-Glucose 6-phosphate => D-Glucose 1-phosphate. D-Glucose 1-phosphate <=> alpha-D-Glucose 6-phosphate (R00959, EC 5.4.2.2). Catalysed by phosphoglucomutase: JCM16777_1918.
3. D-Glucose 1-phosphate => UDP-glucose. UTP + D-Glucose 1-phosphate <=> Diphosphate + UDP-glucose (R00289, EC 2.7.7.9). Catalysed by UTP--glucose-1-phosphate uridylyltransferase: JCM16777_0141, gtaB_2 (JCM16777_1145).

[UDP-GlcA/GalA biosynthesis, UDP-Glc => UDP-GlcA => UDP-GalA (module M00999, complete in this genome)]
1. UDP-glucose => UDP-glucuronate. UDP-glucose + H2O + 2 NAD+ <=> UDP-glucuronate + 2 NADH + 2 H+ (R00286, EC 1.1.1.22). Catalysed by UDPglucose 6-dehydrogenase: rkpK (JCM16777_1240).
2. UDP-glucuronate <=> UDP-D-galacturonate (R01385, EC 5.1.3.6). Catalysed by UDP-glucuronate 4-epimerase: JCM16777_1236.

[UDP-Galf biosynthesis, UDP-Glc => UDP-Galf (module M01004, complete in this genome)]
1. UDP-glucose <=> UDP-alpha-D-galactose (R00291, EC 5.1.3.2). Catalysed by UDP-glucose 4-epimerase: JCM16777_0140, JCM16777_1948.
2. UDP-alpha-D-galactose <=> UDP-alpha-D-galactofuranose (R00505, EC 5.4.99.9). Catalysed by UDP-galactopyranose mutase: glf (JCM16777_0130).

[ADP-LDmanHep biosynthesis, sedoheptulose-7P => ADP-LDmanHep (module M00064, partly present)]
1. Sedoheptulose 7-phosphate <=> D-glycero-beta-D-manno-Heptose 7-phosphate (R05645, EC 5.3.1.28). Catalysed by D-sedoheptulose 7-phosphate isomerase: JCM16777_0647.
2. D-glycero-beta-D-manno-Heptose 7-phosphate => D-glycero-beta-D-manno-Heptose 1,7-bisphosphate. ATP + D-glycero-beta-D-manno-Heptose 7-phosphate <=> ADP + D-glycero-beta-D-manno-Heptose 1,7-bisphosphate (R05646, EC 2.7.1.167). Catalysed by D-glycero-beta-D-manno-heptose-7-phosphate kinase: JCM16777_0617.
3. D-glycero-beta-D-manno-Heptose 1,7-bisphosphate => D-glycero-beta-D-manno-Heptose 1-phosphate. D-glycero-beta-D-manno-Heptose 1,7-bisphosphate + H2O <=> D-glycero-beta-D-manno-Heptose 1-phosphate + Orthophosphate (R05647, EC 3.1.3.82). Catalysed by D-glycero-D-manno-heptose 1,7-bisphosphate phosphatase: JCM16777_0036.
4. D-glycero-beta-D-manno-Heptose 1-phosphate => ADP-D-glycero-beta-D-manno-heptose. ATP + D-glycero-beta-D-manno-Heptose 1-phosphate <=> Diphosphate + ADP-D-glycero-beta-D-manno-heptose (R05644, EC 2.7.7.70). Catalysed by D-glycero-beta-D-manno-heptose 1-phosphate adenylyltransferase: JCM16777_0177.
5. ADP-D-glycero-beta-D-manno-heptose => ADP-L-glycero-beta-D-manno-heptose. Reaction R05176.

[GDP-DDmanHep biosynthesis, sedoheptulose-7P => GDP-DDmanHep (module M01028, partly present)]
1. Sedoheptulose 7-phosphate <=> D-glycero-alpha-D-manno-Heptose 7-phosphate (R09769, EC 5.3.1.28). Catalysed by D-sedoheptulose 7-phosphate isomerase: JCM16777_0647.
2. D-glycero-alpha-D-manno-Heptose 7-phosphate => D-glycero-alpha-D-manno-Heptose 1,7-bisphosphate. Reaction R09770.
3. D-glycero-alpha-D-manno-Heptose 1,7-bisphosphate => D-glycero-alpha-D-manno-Heptose 1-phosphate. D-glycero-alpha-D-manno-Heptose 1,7-bisphosphate + H2O <=> D-glycero-alpha-D-manno-Heptose 1-phosphate + Orthophosphate (R09771, EC 3.1.3.83). Catalysed by D-glycero-D-manno-heptose 1,7-bisphosphate phosphatase: JCM16777_0036.
4. D-glycero-alpha-D-manno-Heptose 1-phosphate => GDP-D-glycero-alpha-D-manno-heptose. Reaction R09772.

[GDP-Man biosynthesis, Fru-6P => GDP-Man (module M01000, partly present)]
1. D-Fructose 6-phosphate <=> D-Mannose 6-phosphate. D-Mannose 6-phosphate <=> D-Fructose 6-phosphate (R00772, EC 5.3.1.8). Catalysed by mannose-6-phosphate isomerase: JCM16777_0444.
2. D-Mannose 6-phosphate => D-Mannose 1-phosphate. Reaction R01818.
3. D-Mannose 1-phosphate => GDP-mannose. GTP + D-Mannose 1-phosphate <=> Diphosphate + GDP-mannose (R00885, EC 2.7.7.13). Catalysed by mannose-1-phosphate guanylyltransferase: JCM16777_1794.

[Further reactions]
D-Glucose 1-phosphate => ADP-glucose. ATP + D-Glucose 1-phosphate <=> Diphosphate + ADP-glucose (R00948, EC 2.7.7.27). Catalysed by glucose-1-phosphate adenylyltransferase: JCM16777_2135.
alpha-D-Glucose 6-phosphate <=> D-Fructose 6-phosphate (R13199, EC 5.3.1.9). Catalysed by glucose-6-phosphate isomerase: pgi (JCM16777_2053).
UDP-L-arabinose <=> UDP-L-arabinofuranose (R09009, EC 5.4.99.9). Catalysed by UDP-galactopyranose mutase: glf.
D-Fructose => D-Fructose 6-phosphate. ATP + D-Fructose <=> ADP + D-Fructose 6-phosphate (R00760, EC 2.7.1.4). Catalysed by fructokinase: JCM16777_0618.

[Modules complete in this genome]
CMP-KDO biosynthesis, ribulose-5P => CMP-KDO (M00063)
UDP-Glc biosynthesis, Glc => UDP-Glc (M00549)
dTDP-L-Rha biosynthesis, Glc-1P => dTDP-L-Rha (M00793)
UDP-GlcNAc biosynthesis, prokaryotes, Fru-6P => UDP-GlcNAc (M00909)
UDP-MurNAc biosynthesis, Fru-6P => UDP-MurNAc (M00995)
UDP-GlcA/GalA biosynthesis, UDP-Glc => UDP-GlcA => UDP-GalA (M00999)
UDP-Galf biosynthesis, UDP-Glc => UDP-Galf (M01004)
